One subsystem of . (ModelSEED/MicrobiomeNotebooks), a genome-scale metabolic model of Bacteroides uniformis ATCC 8492: 9 reactions and 10 genes.
The model file names no subsystems; reactions are grouped by the subsystem or pathway that their identifiers have in BiGG, VMH, KEGG or MetaCyc, so a group may be only a fragment of its pathway.

1. oxaloacetate carboxy-lyase (pyruvate-forming), EC 1.1.1.38, 1.1.1.40, 4.1.1.112
   Oxaloacetate + H+ => CO2 + Pyruvate  (cytosol)
   Genes: (DHPHOK_10050 or DHPHOK_10055 or DHPHOK_12625) and DHPHOK_04185

2. ATP:pyruvate,water phosphotransferase, EC 2.7.9.2
   H2O + ATP + Pyruvate => Phosphate + AMP + Phosphoenolpyruvate + 3 H+  (cytosol)
   Genes: DHPHOK_18870

3. (R)-Lactate:NAD+ oxidoreductase, EC 1.1.1.28
   NAD + D-Lactate <=> NADH + Pyruvate + H+  (cytosol)
   Genes: DHPHOK_17355

4. ATP:pyruvate,phosphate phosphotransferase, EC 2.7.9.1
   ATP + Phosphate + Pyruvate => PPi + AMP + Phosphoenolpyruvate + 2 H+  (cytosol)
   Genes: DHPHOK_12745

5. Acetyl-CoA:formate C-acetyltransferase, EC 2.3.1.54
   CoA + Pyruvate => Acetyl-CoA + Formate  (cytosol)
   Genes: DHPHOK_17670

6. (S)-Malate:NADP+ oxidoreductase(oxaloacetate-decarboxylating), EC 1.1.1.40
   NADP + L-Malate => NADPH + CO2 + Pyruvate  (cytosol)
   Genes: DHPHOK_18690

7. (R)-S-Lactoylglutathione methylglyoxal-lyase (isomerizing), EC 4.4.1.5
   (R)-S-Lactoylglutathione <=> GSH + 2-Oxopropanal  (cytosol)
   Genes: DHPHOK_17375

8. lactate racemase, EC 5.1.2.1
   D-Lactate => L-Lactate  (cytosol)

9. (R)-Lactate:ferricytochrome-c 2-oxidoreductase, EC 1.1.2.4
   2 Cytochrome c3+ + D-Lactate => 2 Cytochrome c2+ + Pyruvate + 2 H+  (cytosol)

Subsystem: Pyruvate metabolism